Model Exported from COBRA Toolbox (emilpaulitz/PCM): MetaCyc:L-ornithine biosynthesis I
Organism: an organism or community that the file does not name
13 reactions and 6 genes.

- [FA0705] CoA 2:0 [Acetyl coenzyme A] + Glutamate + H+, proton + 23.9241 prot_Q84JF4 => N-Acetyl-L-glutamate + CoA in the chloroplast. acetyl-CoA:L-glutamate N-acetyltransferase (EC 2.3.1.1), encoded by At2g22910.
- N-Acetyl-L-glutamate + CoA + 23.9241 prot_Q84JF4 => [FA0705] CoA 2:0 [Acetyl coenzyme A] + Glutamate + H+, proton in the chloroplast. acetyl-CoA:L-glutamate N-acetyltransferase (reversible) (EC 2.3.1.1), encoded by At2g22910.
- [FA0705] CoA 2:0 [Acetyl coenzyme A] + Glutamate + H+, proton + 17.3483 prot_Q9ZUR7 => N-Acetyl-L-glutamate + CoA in the chloroplast. acetyl-CoA:L-glutamate N-acetyltransferase (EC 2.3.1.1), encoded by At2g37500.
- N-Acetyl-L-glutamate + CoA + 17.3483 prot_Q9ZUR7 => [FA0705] CoA 2:0 [Acetyl coenzyme A] + Glutamate + H+, proton in the chloroplast. acetyl-CoA:L-glutamate N-acetyltransferase (reversible) (EC 2.3.1.1), encoded by At2g37500.
- [FA0705] CoA 2:0 [Acetyl coenzyme A] + Glutamate + H+, proton + 24.0011 prot_B5X4Z4 => N-Acetyl-L-glutamate + CoA in the chloroplast. acetyl-CoA:L-glutamate N-acetyltransferase (EC 2.3.1.1), encoded by At4g37670.
- N-Acetyl-L-glutamate + CoA + 24.0011 prot_B5X4Z4 => [FA0705] CoA 2:0 [Acetyl coenzyme A] + Glutamate + H+, proton in the chloroplast. acetyl-CoA:L-glutamate N-acetyltransferase (reversible) (EC 2.3.1.1), encoded by At4g37670.
- Glutamate + N-Acetyl-L-glutamate 5-semialdehyde + 7.26935 prot_G00272 => alpha-Ketoglutarate, 2-Oxoglutarate + H+, proton + N-Acetylornithine in the chloroplast. N2-Acetyl-L-ornithine:2-oxoglutarate aminotransferase (reversible) (EC 2.6.1.11), encoded by ATAre_6_1G72020.
- alpha-Ketoglutarate, 2-Oxoglutarate + H+, proton + N-Acetylornithine + 7.26935 prot_G00272 => Glutamate + N-Acetyl-L-glutamate 5-semialdehyde in the chloroplast. N2-Acetyl-L-ornithine:2-oxoglutarate aminotransferase (EC 2.6.1.11), encoded by ATAre_6_1G72020.
- NADP+ + Orthophosphate + H+, proton + N-Acetyl-L-glutamate 5-semialdehyde + 6.94374 prot_G00598 => NADPH + N-Acetyl-L-glutamate 5-phosphate in the chloroplast. N-acetyl-L-glutamate-5-semialdehyde:NADP+ 5-oxidoreductase (phosphrylating) (EC 1.2.1.38), encoded by ATAre_6_2G19740.
- Adenosine 5-diphosphate + N-Acetyl-L-glutamate 5-phosphate + 0.04492 prot_G00671 => Adenosine 5-triphosphate + H+, proton + N-Acetyl-L-glutamate in the chloroplast. ATP:N-acetyl-L-glutamate 5-phosphotransferase (reversible) (EC 2.7.2.8), encoded by ATAre_6_3G52520.
- Adenosine 5-triphosphate + H+, proton + N-Acetyl-L-glutamate + 0.04492 prot_G00671 => Adenosine 5-diphosphate + N-Acetyl-L-glutamate 5-phosphate in the chloroplast. ATP:N-acetyl-L-glutamate 5-phosphotransferase (EC 2.7.2.8), encoded by ATAre_6_3G52520.
- NADPH + N-Acetyl-L-glutamate 5-phosphate + 6.94374 prot_G00598 => NADP+ + Orthophosphate + H+, proton + N-Acetyl-L-glutamate 5-semialdehyde in the chloroplast. N-acetyl-L-glutamate-5-semialdehyde:NADP+ 5-oxidoreductase (phosphrylating) (reversible) (EC 1.2.1.38), encoded by ATAre_6_2G19740.
- H2O, water + N-Acetylornithine + 0.44804 prot_standard => Acetate + L-Ornithine + H+, proton in the chloroplast. N2-acetyl-L-ornithine amidohydrolase (EC 3.5.1.14, 3.5.1.16), no gene assigned. Evidence and GPR from Uniprot or BRENDA